One subsystem of output (mishakula-group/BioEMMA_article), a genome-scale metabolic model of an organism or community that the file does not name: 3 reactions and 8 genes.

reaction | equation | compartment | EC | gene rule | PMID
vanillin:NAD oxidoreductase | H2O + NAD + Vanillin -> 2 H+ + NADH + Vanillate | cytosol | 1.2.1.67 | BJKHBEAE_00715 or BJKHBEAE_02900 or BJKHBEAE_02964 or BJKHBEAE_03328 or BJKHBEAE_03393 or BJKHBEAE_03969 or BJKHBEAE_04001 or BJKHBEAE_04169 | -
G6PDH1 | NAD + D-glucose-6-phosphate -> H+ + NADH + 6-phospho-D-glucono-1-5-lactone | cytosol | 1.2.1.67 | BJKHBEAE_00715 or BJKHBEAE_02900 or BJKHBEAE_02964 or BJKHBEAE_03328 or BJKHBEAE_03969 or BJKHBEAE_04001 or BJKHBEAE_04169 | -
Vanillin: NAD oxidoreductase (34dhbald) | H2O + NAD + Protocatechualdehyde <-> H+ + NADH + Protocatechuate | cytosol | 1.2.1.67 | BJKHBEAE_00715 or BJKHBEAE_02900 or BJKHBEAE_02964 or BJKHBEAE_03328 or BJKHBEAE_03393 or BJKHBEAE_03969 or BJKHBEAE_04001 or BJKHBEAE_04169 | -

Genes: BJKHBEAE_00715, BJKHBEAE_02900, BJKHBEAE_02964, BJKHBEAE_03328, BJKHBEAE_03393, BJKHBEAE_03969, BJKHBEAE_04001, BJKHBEAE_04169

Subsystem: vanillin and vanillate degradation I